# Pantothenate and CoA biosynthesis - Mycobacterium tuberculosis variant bovis AF2122/97
KEGG pathway mbo00770
Organism: Mycobacterium tuberculosis variant bovis AF2122/97 (Prokaryotes > Bacteria > Actinomycetota > Mycobacterium)
Genes are placed on KEGG's reference pathway by orthology. The organism may not use every step.
Class: Metabolism > Metabolism of cofactors and vitamins

## Pantothenate biosynthesis, valine/L-aspartate => pantothenate (module M00119, complete in this genome)
Step 1: L-Valine <=> 3-Methyl-2-oxobutanoic acid. L-Valine + 2-Oxoglutarate <=> 3-Methyl-2-oxobutanoic acid + L-Glutamate (R01214, EC 2.6.1.42). Catalysed by branched-chain amino acid aminotransferase: ilvE (BQ2027_MB2233C).
Step 2: 3-Methyl-2-oxobutanoic acid => 2-Dehydropantoate. 5,10-Methylenetetrahydrofolate + 3-Methyl-2-oxobutanoic acid + H2O <=> Tetrahydrofolate + 2-Dehydropantoate (R01226, EC 2.1.2.11). Catalysed by 3-methyl-2-oxobutanoate hydroxymethyltransferase: panB (BQ2027_MB2249).
Step 3: 2-Dehydropantoate <=> (R)-Pantoate. (R)-Pantoate + NADP+ <=> 2-Dehydropantoate + NADPH + H+ (R02472, EC 1.1.1.169). Catalysed by 2-dehydropantoate 2-reductase: BQ2027_MB2603.
Step 4: New starting compound: L-Aspartate => beta-Alanine. L-Aspartate <=> beta-Alanine + CO2 (R00489, EC 4.1.1.11). Catalysed by aspartate 1-decarboxylase: panD (BQ2027_MB3631C).
Step 5: (R)-Pantoate + beta-Alanine => Pantothenate. ATP + (R)-Pantoate + beta-Alanine <=> AMP + Diphosphate + Pantothenate (R02473, EC 6.3.2.1). Catalysed by pantoate--beta-alanine ligase: panC (BQ2027_MB3632C).

## Coenzyme A biosynthesis, pantothenate => CoA (module M00120, complete in this genome)
Step 1: Pantothenate => D-4'-Phosphopantothenate. ATP + Pantothenate <=> ADP + D-4'-Phosphopantothenate (R03018, EC 2.7.1.33). Catalysed by type I pantothenate kinase: coaA (BQ2027_MB1122C); type III pantothenate kinase: coaX (BQ2027_MB3630C).
Step 2: D-4'-Phosphopantothenate => (R)-4'-Phosphopantothenoyl-L-cysteine. CTP + D-4'-Phosphopantothenate + L-Cysteine <=> CMP + Diphosphate + (R)-4'-Phosphopantothenoyl-L-cysteine (R04231, EC 6.3.2.5). Catalysed by phosphopantothenoylcysteine decarboxylase / phosphopantothenate---cysteine ligase: dfp (BQ2027_MB1426).
Step 3: (R)-4'-Phosphopantothenoyl-L-cysteine => Pantetheine 4'-phosphate. (R)-4'-Phosphopantothenoyl-L-cysteine <=> Pantetheine 4'-phosphate + CO2 (R03269, EC 4.1.1.36). Catalysed by phosphopantothenoylcysteine decarboxylase / phosphopantothenate---cysteine ligase: dfp.
Step 4: Pantetheine 4'-phosphate <=> Dephospho-CoA. ATP + Pantetheine 4'-phosphate <=> Diphosphate + Dephospho-CoA (R03035, EC 2.7.7.3). Catalysed by pantetheine-phosphate adenylyltransferase: kdtB (BQ2027_MB2989C).
Step 5: Dephospho-CoA => CoA. ATP + Dephospho-CoA <=> ADP + CoA (R00130, EC 2.7.1.24). Catalysed by dephospho-CoA kinase: coaE (BQ2027_MB1657).

## Further reactions
  3-Aminopropanal => beta-Alanine. 3-Aminopropanal + NAD+ + H2O <=> beta-Alanine + NADH + H+ (R00904, EC 1.2.1.3). Catalysed by aldehyde dehydrogenase (NAD+): BQ2027_MB0228C, BQ2027_MB0152, aldA (BQ2027_MB0791).
  Pantetheine 4'-phosphate <=> Dephospho-CoA. Dephospho-CoA + H2O <=> Pantetheine 4'-phosphate + AMP (R03036, EC 3.6.1.9). Catalysed by nucleoside triphosphate diphosphatase: mazG (BQ2027_MB1049).
  CoA + Apo-[acyl-carrier protein] => Acyl-carrier protein + Adenosine 3',5'-bisphosphate. CoA + Apo-[acyl-carrier protein] <=> Adenosine 3',5'-bisphosphate + Acyl-carrier protein (R01625, EC 2.7.8.7). Catalysed by holo-[acyl-carrier protein] synthase: acpS (BQ2027_MB2552C).
  Pyruvate => (S)-2-Acetolactate. (S)-2-Acetolactate + CO2 <=> 2 Pyruvate (R00226, EC 2.2.1.6). Catalysed by acetolactate synthase I/II/III large subunit: ilvB1 (BQ2027_MB3028C), ilvB2 (BQ2027_MB3499C), ilvX (BQ2027_MB3539C); acetolactate synthase I/III small subunit: ilvN (BQ2027_MB3027C).
  (S)-2-Acetolactate => (R)-2,3-Dihydroxy-3-methylbutanoate. (R)-2,3-Dihydroxy-3-methylbutanoate + NADP+ <=> (S)-2-Acetolactate + NADPH + H+ (R04439, EC 1.1.1.86). Catalysed by ketol-acid reductoisomerase: ilvC (BQ2027_MB3026C).
  (R)-2,3-Dihydroxy-3-methylbutanoate => 3-Methyl-2-oxobutanoic acid. (R)-2,3-Dihydroxy-3-methylbutanoate <=> 3-Methyl-2-oxobutanoic acid + H2O (R04441, EC 4.2.1.9). Catalysed by dihydroxy-acid dehydratase: ilvD (BQ2027_MB0195C).
  Pantetheine => Pantetheine 4'-phosphate. ATP + Pantetheine <=> ADP + Pantetheine 4'-phosphate (R02971, EC 2.7.1.33). Catalysed by type I pantothenate kinase: coaA; type III pantothenate kinase: coaX.
  N-((R)-Pantothenoyl)-L-cysteine => (R)-4'-Phosphopantothenoyl-L-cysteine. ATP + N-((R)-Pantothenoyl)-L-cysteine <=> ADP + (R)-4'-Phosphopantothenoyl-L-cysteine (R04391, EC 2.7.1.33). Catalysed by type I pantothenate kinase: coaA; type III pantothenate kinase: coaX.

## Modules complete in this genome
  Valine/isoleucine biosynthesis, pyruvate => valine / 2-oxobutanoate => isoleucine (M00019)
  Pantothenate biosynthesis, valine/L-aspartate => pantothenate (M00119)
  Coenzyme A biosynthesis, pantothenate => CoA (M00120)
